5-aminoimidazole ribonucleotide biosynthesis I in an organism or community that the file does not name
Subsystem of bin_019 (David-Lee86/min-com-choc), a genome-scale metabolic model of an organism or community that the file does not name. It holds 5 reactions and 7 genes.

1. 5-Phosphoribosylamine:pyrophosphate phosphoribosyltransferase (PRPPAMIDOTRANS-RXN)
   5-phospho-α-D-ribose 1-diphosphate + L-glutamine + H2O -> 5-phospho-β-D-ribosylamine + diphosphate + L-glutamate  (cytosol)
   Genes: bin_019_contig21_118874_120391_+

2. 5-Phospho-D-ribosylamine:glycine ligase (ADP-forming) (GLYRIBONUCSYN-RXN)
   5-phospho-β-D-ribosylamine + ATP + glycine -> H+ + ADP + phosphate + N1-(5-phospho-β-D-ribosyl)glycinamide  (cytosol)
   Genes: bin_019_contig24_11172_12455_-

3. 10-Formyltetrahydrofolate:5'-phosphoribosylglycinamide (GART-RXN)
   an N10-formyltetrahydrofolate + N1-(5-phospho-β-D-ribosyl)glycinamide -> a tetrahydrofolate + N2-formyl-N1-(5-phospho-β-D-ribosyl)glycinamide + H+  (cytosol)
   Genes: (bin_019_contig15_389526_390707_+) or (bin_019_contig19_52420_53073_+)

4. 5'-Phosphoribosylformylglycinamide:L-glutamine amido-ligase (FGAMSYN-RXN)
   ATP + N2-formyl-N1-(5-phospho-β-D-ribosyl)glycinamide + L-glutamine + H2O -> H+ + L-glutamate + ADP + phosphate + 2-(formamido)-N1-(5-phospho-β-D-ribosyl)acetamidine  (cytosol)
   Genes: (bin_019_contig27_102991_106098_+) or (bin_019_contig27_102206_102991_+)

5. 2-(Formamido)-N1-(5-phosphoribosyl)acetamidine cyclo-ligase (AIRS-RXN)
   ATP + 2-(formamido)-N1-(5-phospho-β-D-ribosyl)acetamidine -> H+ + ADP + phosphate + 5-amino-1-(5-phospho-β-D-ribosyl)imidazole  (cytosol)
   Genes: bin_019_contig19_51380_52420_+

Genes: bin_019_contig21_118874_120391_+, bin_019_contig27_102991_106098_+, bin_019_contig27_102206_102991_+, bin_019_contig24_11172_12455_-, bin_019_contig19_51380_52420_+, bin_019_contig15_389526_390707_+, bin_019_contig19_52420_53073_+